Amino sugar and nucleotide sugar metabolism in an organism or community that the file does not name
Subsystem of AAA278O22_SEED_model (celawson87/reverseEcology), a genome-scale metabolic model of an organism or community that the file does not name. It holds 6 reactions and 5 genes.
The model file names no subsystems; reactions are grouped by the subsystem or pathway that their identifiers have in BiGG, VMH, KEGG or MetaCyc, so a group may be only a fragment of its pathway.

reaction | equation | compartment | EC | gene rule | PMID
rxn03638_c0: Acetyl-CoA:D-glucosamine-1-phosphate N-acetyltransferase | D-Glucosamine1-phosphate + Acetyl-CoA -> H+ + N-Acetyl-D-glucosamine1-phosphate + CoA | cytosol_0 | 2.3.1.4 | kb|g.261686.CDS.1065 and kb|g.261686.CDS.1065 | -
rxn00293_c0: UTP:N-acetyl-alpha-D-glucosamine-1-phosphate uridylyltransferase | N-Acetyl-D-glucosamine1-phosphate + UTP <-> PPi + UDP-N-acetylglucosamine | cytosol_0 | 2.7.7.23 | kb|g.261686.CDS.1065 and kb|g.261686.CDS.1065 | -
rxn00461_c0: Phosphoenolpyruvate:UDP-N-acetyl-D-glucosamine | Phosphoenolpyruvate + UDP-N-acetylglucosamine <-> UDP-N-acetylglucosamine enolpyruvate + H+ + Phosphate | cytosol_0 | 2.5.1.7 | kb|g.261686.CDS.102 | -
rxn02285_c0: UDP-N-acetylmuramate:NADP+ oxidoreductase | UDP-MurNAc + NADP <-> UDP-N-acetylglucosamine enolpyruvate + H+ + NADPH | cytosol_0 | 1.1.1.158 | kb|g.261686.CDS.761 | -
rxn00295_c0: UDP-N-acetyl-D-glucosamine 4-epimerase | UDP-N-acetylglucosamine <-> UDP-N-acetyl-D-galactosamine | cytosol_0 | 5.1.3.7 | kb|g.261686.CDS.475 | -
rxn01485_c0: D-Glucosamine 1-phosphate 1,6-phosphomutase | D-Glucosamine1-phosphate <-> D-Glucosamine phosphate | cytosol_0 | 5.4.2.2 | kb|g.261686.CDS.712 | -